Path2Models BMID000000141307: Glycosphingolipid biosynthesis - ganglio series
Organism: Isoptericola variabilis (strain 225)
2 reactions and 1 gene.
The model assigns no subsystems; reactions are grouped by the KEGG pathway of their KEGG reaction, so a group may be only a fragment of its pathway. Arrows are two-way because the pipeline did not curate directions.

reaction | equation | compartment | EC | gene rule | PMID
MNXR56880_i: (N-Acetylneuraminyl)-galactosylglucosylceramide N-acetylgalactosaminyltransferase | H(+) + UDP + beta-D-GalNAc-(1->4)-[alpha-Neu5Ac-(2->3)]-beta-D-Gal-(1->4)-beta-D-Glc-(1<->1')-Cer <-> UDP-N-acetyl-alpha-D-galactosamine + alpha-N-acetylneuraminyl-(2->3)-alpha-D-galactosyl-(1->4)-beta-D-glucosyl-(1<->1)-ceramide | intracellular | 2.4.1.165, 2.4.1.92 | Isova_2527 | -
MNXR59672_i: N-Acetyl-D-galactosaminyl-(N-acetylneuraminyl)-D-galactosyl-D- glucosylceramide N-acetylhexosaminohydrolase | H2O + beta-D-GalNAc-(1->4)-[alpha-Neu5Ac-(2->3)]-beta-D-Gal-(1->4)-beta-D-Glc-(1<->1')-Cer <-> N-acetyl-D-galactosamine + alpha-N-acetylneuraminyl-(2->3)-alpha-D-galactosyl-(1->4)-beta-D-glucosyl-(1<->1)-ceramide | intracellular | 3.2.1.52 | Isova_2527 | -